A KEGG organism pathway
Organism: Rhodococcus sp. M8-50 (Prokaryotes > Bacteria > Actinomycetota > Rhodococcus)
Projected from a reference pathway through KEGG orthologs, so not all of it need apply to this organism.
Only part of this genome's gene assignments is listed here.

Reactions
* L-Tyrosine <=> 3-(4-Hydroxyphenyl)pyruvate. L-Tyrosine + 2-Oxoglutarate <=> 3-(4-Hydroxyphenyl)pyruvate + L-Glutamate (R00734, EC 2.6.1.9). Catalysed by histidinol-phosphate aminotransferase: QWW67_04675, hisC (QWW67_19020).
* 3-(4-Hydroxyphenyl)pyruvate => Homogentisate. 3-(4-Hydroxyphenyl)pyruvate + Oxygen <=> Homogentisate + CO2 (R02521, EC 1.13.11.27). Catalysed by 4-hydroxyphenylpyruvate dioxygenase: hppD (QWW67_14520).
* 4-Fumarylacetoacetate => Acetoacetate + Fumarate. Acetoacetate + Fumarate <=> 4-Fumarylacetoacetate + H2O (R01364, EC 3.7.1.2). Catalysed by fumarylacetoacetase: fahA (QWW67_14165).
* Tyramine => 4-Hydroxyphenylacetaldehyde. Tyramine + H2O + Oxygen <=> 4-Hydroxyphenylacetaldehyde + Ammonia + Hydrogen peroxide (R02382, EC 1.4.3.21). Catalysed by primary-amine oxidase: QWW67_19490.
* Dopamine => 3,4-Dihydroxyphenylacetaldehyde. Dopamine + H2O + Oxygen <=> 3,4-Dihydroxyphenylacetaldehyde + Ammonia + Hydrogen peroxide (R04300, EC 1.4.3.21). Catalysed by primary-amine oxidase: QWW67_19490.
* 3,4-Dihydroxyphenylethyleneglycol <=> 3,4-Dihydroxymandelaldehyde. 3,4-Dihydroxyphenylethyleneglycol + NAD+ <=> 3,4-Dihydroxymandelaldehyde + NADH + H+ (R04880, EC 1.1.1.1). Catalysed by acetaldehyde dehydrogenase / alcohol dehydrogenase: adhE (QWW67_03850); alcohol dehydrogenase, propanol-preferring: QWW67_23295.

Name of this pathway: Tyrosine metabolism - Rhodococcus sp. M8-50
KEGG pathway rhos00350
Class: Metabolism > Amino acid metabolism
